Propanoate metabolism - Rickettsia conorii subsp. heilongjiangensis
KEGG pathway rhe00640
Organism: Rickettsia conorii subsp. heilongjiangensis (Prokaryotes > Bacteria > Alphaproteobacteria > Rickettsia)
Derived from the reference map by orthology, which does not show that the pathway is active here.
Only part of this genome's gene assignments is listed here.
Class: Metabolism > Carbohydrate metabolism

## Reactions
* Propanoyl-CoA => (S)-Methylmalonyl-CoA. ATP + Propanoyl-CoA + HCO3- <=> ADP + Orthophosphate + (S)-Methylmalonyl-CoA (R01859, EC 6.4.1.3). Catalysed by propionyl-CoA carboxylase alpha subunit: Rh054_05260; propionyl-CoA carboxylase beta subunit: Rh054_05265.
* (Z)-But-2-ene-1,2,3-tricarboxylate <=> (2S,3R)-3-Hydroxybutane-1,2,3-tricarboxylate. (2S,3R)-3-Hydroxybutane-1,2,3-tricarboxylate <=> (Z)-But-2-ene-1,2,3-tricarboxylate + H2O (R04425, EC 4.2.1.99). Catalysed by aconitate hydratase A / 2-methylisocitrate dehydratase: Rh054_06715.
* Enzyme N6-(dihydrolipoyl)lysine => Enzyme N6-(lipoyl)lysine. Enzyme N6-(dihydrolipoyl)lysine + NAD+ <=> Enzyme N6-(lipoyl)lysine + NADH + H+ (R07618, EC 1.8.1.4). Catalysed by dihydrolipoyl dehydrogenase: Rh054_04095, Rh054_06745.
* Succinate <=> Succinyl-CoA. ATP + Succinate + CoA <=> ADP + Orthophosphate + Succinyl-CoA (R00405, EC 6.2.1.5). Catalysed by succinyl-CoA synthetase alpha subunit: Rh054_03365; succinyl-CoA synthetase beta subunit: sucC (Rh054_03370).
